Pathway: Pentose phosphate pathway - Bacillus sp. CRB-7
KEGG pathway bcrb00030
Organism: Bacillus sp. CRB-7
Projected from a reference pathway through KEGG orthologs, so not all of it need apply to this organism.
Only part of this genome's gene assignments is listed here.
Class: Metabolism > Carbohydrate metabolism

## Pentose phosphate pathway, oxidative phase, glucose-6P => ribulose-5P (module M00006, partly present)
Step 1: beta-D-Glucose 6-phosphate => D-Glucono-1,5-lactone 6-phosphate. Reaction R02736 or R10907.
Step 2: D-Glucono-1,5-lactone 6-phosphate => 6-Phospho-D-gluconate. Reaction R02035.
Step 3: 6-Phospho-D-gluconate => D-Ribulose 5-phosphate. 6-Phospho-D-gluconate + NADP+ <=> D-Ribulose 5-phosphate + CO2 + NADPH + H+ (R01528, EC 1.1.1.44). Catalysed by 6-phosphogluconate dehydrogenase: gndA (K8M08_12680), gnd (K8M08_24440). Alternatively: 6-Phospho-D-gluconate + NAD+ <=> D-Ribulose 5-phosphate + CO2 + NADH + H+ (R10221, EC 1.1.1.343). Catalysed by 6-phosphogluconate dehydrogenase: gndA, gnd.

## Further reactions
* D-Fructose 6-phosphate => D-Fructose 1,6-bisphosphate. ATP + D-Fructose 6-phosphate <=> ADP + D-Fructose 1,6-bisphosphate (R00756, EC 2.7.1.11). Catalysed by 6-phosphofructokinase 1: pfkA (K8M08_18055).
* alpha-D-Ribose 1-phosphate <=> D-Ribose 5-phosphate (R01057, EC 5.4.2.7). Catalysed by phosphopentomutase: deoB (K8M08_20565).
* 2-Deoxy-D-ribose 1-phosphate <=> 2-Deoxy-D-ribose 5-phosphate (R02749, EC 5.4.2.7). Catalysed by phosphopentomutase: deoB.
